AGORA2 Bacillus cereus BAG1X1 3: Pentose phosphate pathway
Organism: Bacillus cereus BAG1X1 3
23 reactions and 36 genes.

reaction | equation | compartment | EC | gene rule | PMID
Deoxyribokinase | ATP + 2-deoxy-D-ribose => 2-deoxy-D-ribose 5-phosphate(2-) + ADP + H+ | cytosol | 2.7.1.15 | ICG_RS23935 or WP_001132836.1 | -
2-Deoxy-D-ribose-5-phosphate acetaldehyde-lyase | 2-deoxy-D-ribose 5-phosphate(2-) <=> Acetaldehyde + Glyceraldehyde 3-phosphate | cytosol | 4.1.2.4 | ICG_RS18190 | -
Transaldolase | Glyceraldehyde 3-phosphate + Sedoheptulose 7-phosphate <=> D-Erythrose 4-phosphate + D-Fructose 6-phosphate | cytosol | 2.2.1.2 | 1053172.3.2278_41.peg or 1053172.3.4891_41.peg | -
Sedoheptulose 1,7-bisphosphate D-glyceraldehyde-3-phosphate-lyase | Sedoheptulose 1,7-bisphosphate <=> Dihydroxyacetone phosphate + D-Erythrose 4-phosphate | cytosol | 4.1.2.13 | ICG_RS01125 | -
Transketolase | D-Erythrose 4-phosphate + D-xylulose 5-phosphate(2-) <=> D-Fructose 6-phosphate + Glyceraldehyde 3-phosphate | cytosol | 2.2.1.1 | 1053172.3.1989_42.peg | -
D-xylulose-5-phosphate:thiamin diphosphate glycolaldehydetransferase | H+ + Thiamine diphosphate + D-xylulose 5-phosphate(2-) <=> alpha,beta-Dihydroxyethyl-ThDP + Glyceraldehyde 3-phosphate | cytosol | - | WP_000366440.1 | -
Transketolase | alpha-D-Ribose 5-phosphate + D-xylulose 5-phosphate(2-) <=> Glyceraldehyde 3-phosphate + Sedoheptulose 7-phosphate | cytosol | 2.2.1.1 | 1053172.3.1989_42.peg | -
ATPSedoheptulose 7-phosphate 1-phosphotransferase | ATP + Sedoheptulose 7-phosphate => ADP + H+ + Sedoheptulose 1,7-bisphosphate | cytosol | 2.7.1.11 | ICG_RS04870 or (ICG_RS00315 or WP_000148211.1 or ICG_RS00310) | -
2-Deoxy-D-Ribose 1-Phosphate 1, 5-Phosphomutase Ec:5.4.2.7 | 2-Deoxy-D-ribose 1-phosphate <=> 2-deoxy-D-ribose 5-phosphate(2-) | cytosol | 5.4.2.7 | (WP_001046076.1 or ICG_RS07350) or (ICG_RS16390 or WP_000902138.1) | -
beta-D-Glucose-6-phosphateNADP+ 1-oxoreductase | beta-D-glucose 6-phosphate + NADP+ <=> 6-phospho-D-glucono-1,5-lactone + H+ + NADPH | cytosol | 1.1.1.49 | 1053172.3.2276_46.peg | -
6-Phosphogluconolactonase | 6-phospho-D-glucono-1,5-lactone + H2O => 6-Phospho-D-gluconate + H+ | cytosol | 3.1.1.31 | 1053172.3.1883_32.peg or 1053172.3.2280_32.peg | -
Phosphogluconate Dehydrogenase | 6-Phospho-D-gluconate + NADP+ => CO2 + NADPH + D-ribulose 5-phosphate(2-) | cytosol | 1.1.1.351, 1.1.1.44 | 1053172.3.2277_18.peg or 1053172.3.3372_18.peg | -
Ribulose 5-Phosphate 3-Epimerase | D-ribulose 5-phosphate(2-) <=> D-xylulose 5-phosphate(2-) | cytosol | 5.1.3.1 | (ICG_RS08515 or WP_000589964.1) or (ICG_RS21260 or WP_000869428.1) | -
Ribose-5-Phosphate Isomerase | alpha-D-Ribose 5-phosphate <=> D-ribulose 5-phosphate(2-) | cytosol | 5.3.1.6 | 1053172.3.237_40.peg or 1053172.3.2868_39.peg | -
glucose 6-phosphate dehydrogenase | D-Glucose 6-phosphate + NADP+ => 6-phospho-D-glucono-1,5-lactone + H+ + NADPH | cytosol | - | 1053172.3.2276_46.peg | -
beta-D-Glucose:NAD+ 1-oxoreductase | beta D-glucose + NAD+ <=> Gluconolactone + H+ + NADH | cytosol | 1.1.1.47 | 1053172.3.1575_16.peg or 1053172.3.840_16.peg | -
D-Glucono-1,5-lactone lactonohydrolase | Gluconolactone + H2O <=> D-gluconate + H+ | cytosol | 3.1.1.17 | ICG_RS14390 | -
gluconokinase | ATP + D-gluconate => 6-Phospho-D-gluconate + ADP + H+ | cytosol | 2.7.1.12 | (ICG_RS11300 or ICG_RS16515) or (ICG_RS11300 or ICG_RS16515) | -
beta-D-Glucose:NADP+ 1-oxoreductase | beta D-glucose + NADP+ <=> Gluconolactone + H+ + NADPH | cytosol | 1.1.1.47 | 1053172.3.1575_16.peg or 1053172.3.840_16.peg | -
Phosphopentomutase | alpha-D-Ribose 1-phosphate <=> alpha-D-Ribose 5-phosphate | cytosol | 5.4.2.-, 5.4.2.2, 5.4.2.7 | (ICG_RS07350 or WP_001046076.1) or (WP_000902138.1 or ICG_RS16390) | -
Phosphoribosylpyrophosphate Synthetase | ATP + alpha-D-Ribose 5-phosphate <=> AMP + H+ + 5-Phospho-alpha-D-ribose 1-diphosphate | cytosol | 2.7.6.1 | WP_000107420.1 or ICG_RS00155 | -
Ribokinase | ATP + D-ribose => ADP + H+ + alpha-D-Ribose 5-phosphate | cytosol | 2.7.1.15 | ICG_RS23935 or WP_001132836.1 | -
D-Ribulokinase | ATP + D-ribulose => ADP + H+ + D-ribulose 5-phosphate(2-) | cytosol | 2.7.1.47 | ICG_RS25120 or WP_001056102.1 | -

Genes: ICG_RS23935, WP_001132836.1, ICG_RS18190, ICG_RS01125, ICG_RS14390, 1053172.3.2276_46.peg, 1053172.3.2277_18.peg, 1053172.3.3372_18.peg, ICG_RS11300, ICG_RS16515, 1053172.3.1575_16.peg, 1053172.3.840_16.peg, ICG_RS04870, ICG_RS00315, WP_000148211.1, ICG_RS00310, 1053172.3.1883_32.peg, 1053172.3.2280_32.peg, ICG_RS07350, WP_001046076.1, WP_000902138.1, ICG_RS16390, WP_000107420.1, ICG_RS00155, ICG_RS25120, WP_001056102.1, ICG_RS08515, WP_000589964.1, ICG_RS21260, WP_000869428.1, 1053172.3.237_40.peg, 1053172.3.2868_39.peg, 1053172.3.2278_41.peg, 1053172.3.4891_41.peg, WP_000366440.1, 1053172.3.1989_42.peg